A KEGG organism pathway
Organism: Streptococcus suis TL13 (serotype 16) (Prokaryotes > Bacteria > Bacilli > Streptococcus)
Derived from the reference map by orthology, which does not show that the pathway is active here.

[Reactions]
* Acetoacetyl-CoA => Acetyl-CoA. 2 Acetyl-CoA <=> CoA + Acetoacetyl-CoA (R00238, EC 2.3.1.9). Catalysed by acetyl-CoA C-acetyltransferase: atoB (TL13_1439).
* Enzyme N6-(dihydrolipoyl)lysine => Enzyme N6-(lipoyl)lysine. Enzyme N6-(dihydrolipoyl)lysine + NAD+ <=> Enzyme N6-(lipoyl)lysine + NADH + H+ (R07618, EC 1.8.1.4). Catalysed by dihydrolipoyl dehydrogenase: acoL (TL13_1626).

The pathway described above: Lysine degradation - Streptococcus suis TL13 (serotype 16)
KEGG pathway ssut00310
Class: Metabolism > Amino acid metabolism
